Pathway: Folate transport and metabolism - Candidatus Profftella armatura (Diaphorina cf. continua)
KEGG pathway parm04981
Organism: Candidatus Profftella armatura (Diaphorina cf. continua) (Prokaryotes > Bacteria > Betaproteobacteria > Profftella)
Derived from the reference map by orthology, which does not show that the pathway is active here.
Only part of this genome's gene assignments is listed here.
Class: Organismal Systems > Digestive system

Genes
thyA (PADco_1390): thymidylate synthase [K00560; EC 2.1.1.45]
glyA (PADco_3040): glycine hydroxymethyltransferase [K00600; EC 2.1.2.1]
